Cardiolipin Biosynthesis CL(16:0/18:1(11Z)/22:5(7Z,10Z,13Z,16Z,19Z)/22:5(4Z,7Z,10Z,13Z,16Z)) (SMP0027199, PW028076)

Organism: Homo sapiens
Category: Metabolite Pathway / Metabolic

Summary:
Cardiolipin (CL) is an important component of the inner mitochondrial membrane where it constitutes about 20% of the total lipid composition. It is essential for the optimal function of numerous enzymes that are involved in mitochondrial energy metabolism. (Wikipedia) Cardiolipin biosynthesis occurs mainly in the mitochondria, but there also exists an alternative synthesis route for CDP-diacylglycerol that takes place in the endoplasmic reticulum. This second route may supplement this pathway. All membrane-localized enzymes are coloured dark green in the image. First, dihydroxyacetone phosphate (or glycerone phosphate) from glycolysis is used by the cytosolic enzyme glycerol-3-phosphate dehydrogenase [NAD(+)] to synthesize sn-glycerol 3-phosphate. Second, the mitochondrial outer membrane enzyme glycerol-3-phosphate acyltransferase esterifies an acyl-group to the sn-1 position of sn-glycerol 3-phosphate to form 1-acyl-sn-glycerol 3-phosphate (lysophosphatidic acid or LPA). Third, the enzyme 1-acyl-sn-glycerol-3-phosphate acyltransferase converts LPA into phosphatidic acid (PA or 1,2-diacyl-sn-glycerol 3-phosphate) by esterifying an acyl-group to the sn-2 position of the glycerol backbone. PA is then transferred to the inner mitochondrial membrane to continue cardiolipin synthesis. Fourth, magnesium-dependent phosphatidate cytidylyltransferase catalyzes the conversion of PA into CDP-diacylglycerol. Fifth, CDP-diacylglycerol--glycerol-3-phosphate 3-phosphatidyltransferase synthesizes phosphatidylglycerophosphate (PGP). Sixth, phosphatidylglycerophosphatase and protein-tyrosine phosphatase dephosphorylates PGP to form phosphatidylglycerol (PG). Last, cardiolipin synthase catalyzes the synthesis of cardiolipin by transferring a phosphatidyl group from a second CDP-diacylglycerol to PG. It requires a divalent metal cation cofactor.

Proteins:
Phosphatidate cytidylyltransferase 2 (CDS2, O95674); Cardiolipin synthase (CRLS1, Q9UJA2); CDP-diacylglycerol--glycerol-3-phosphate 3-phosphatidyltransferase, mitochondrial (PGS1, Q32NB8); Glycerol-3-phosphate acyltransferase 1, mitochondrial (GPAM, Q9HCL2); Glycerol-3-phosphate dehydrogenase [NAD(+)], cytoplasmic (GPD1, P21695); Phosphatidylglycerophosphatase and protein-tyrosine phosphatase 1 (PTPMT1, Q8WUK0); 1-acyl-sn-glycerol-3-phosphate acyltransferase epsilon (AGPAT5, Q9NUQ2)

Metabolites:
CDP-DG(16:0/18:1(11Z)); CDP-DG(22:5(7Z,10Z,13Z,16Z,19Z)/22:5(4Z,7Z,10Z,13Z,16Z)); CL(16:0/18:1(11Z)/22:5(7Z,10Z,13Z,16Z,19Z)/22:5(4Z,7Z,10Z,13Z,16Z)); Coenzyme A; Cytidine monophosphate; Cytidine triphosphate; Dihydroxyacetone phosphate; Glycerol 3-phosphate; Hydrogen Ion; LPA(16:0/0:0); NAD; NADH; PA(16:0/18:1(11Z)); PG(16:0/18:1(11Z)); PGP(16:0/18:1(11Z)); Palmityl-CoA; Phosphate; Pyrophosphate; Water; cis-Vaccenoyl-CoA

Reactions and transport:
1. NADH + Dihydroxyacetone phosphate + Hydrogen Ion => NAD + Glycerol 3-phosphate; catalysed by Glycerol-3-phosphate dehydrogenase [NAD(+)], cytoplasmic (GPD1)
2. Palmityl-CoA + Glycerol 3-phosphate => Coenzyme A + LPA(16:0/0:0); catalysed by Glycerol-3-phosphate acyltransferase 1, mitochondrial (GPAM)
3. LPA(16:0/0:0) + cis-Vaccenoyl-CoA => Coenzyme A + PA(16:0/18:1(11Z)); catalysed by 1-acyl-sn-glycerol-3-phosphate acyltransferase epsilon (AGPAT5)
4. Cytidine triphosphate + PA(16:0/18:1(11Z)) => CDP-DG(16:0/18:1(11Z)) + Pyrophosphate; catalysed by Phosphatidate cytidylyltransferase 2 (CDS2); EC 2.7.7.41
5. CDP-DG(16:0/18:1(11Z)) + Glycerol 3-phosphate => Cytidine monophosphate + PGP(16:0/18:1(11Z)); catalysed by CDP-diacylglycerol--glycerol-3-phosphate 3-phosphatidyltransferase, mitochondrial (PGS1); EC 2.7.8.5
6. Water + PGP(16:0/18:1(11Z)) => PG(16:0/18:1(11Z)) + Phosphate; catalysed by Phosphatidylglycerophosphatase and protein-tyrosine phosphatase 1 (PTPMT1)
7. PG(16:0/18:1(11Z)) + CDP-DG(22:5(7Z,10Z,13Z,16Z,19Z)/22:5(4Z,7Z,10Z,13Z,16Z)) => Cytidine monophosphate + CL(16:0/18:1(11Z)/22:5(7Z,10Z,13Z,16Z,19Z)/22:5(4Z,7Z,10Z,13Z,16Z)); catalysed by Cardiolipin synthase (CRLS1)

Linked pathways:
Glycolysis via Dihydroxyacetone phosphate

References:
PMID 16678169, PMID 21173190, PMID 22409430, PMID 18238778, PMID 16460752, PMID 24549054, PMID 7772607, PMID 14702039, PMID 17974005